One subsystem of Lahtvee2016 - Automatically generated model for S. cerevisiae - etoh40_2 (BioModels MODEL1511100004), a genome-scale metabolic model of Saccharomyces cerevisiae: 55 reactions.

1. Adenylate kinase cytosolic, EC 2.7.4.3
   AMP + ATP ⇌ 2 ADP  (cytosol)

2. Adenylate kinase cytosolic, EC 2.7.4.3
   AMP + GTP ⇌ ADP + GDP  (cytosol)

3. AMP deaminase, EC 3.5.4.6
   AMP + H2O → D-ribose 5-phosphate + adenine  (cytosol)

4. Adenosine deaminase, EC 3.5.4.4
   adenine + H2O → hypoxanthine + NH3  (cytosol)

5. Hypoxanthine-guanine phosphoribosyltransferase, EC 2.4.2.8
   5-phospho-alpha-D-ribose 1-diphosphate + hypoxanthine → IMP + diphosphate  (cytosol)

6. Purine nucleoside phosphorylase, EC 2.4.2.1
   deoxyinosine + phosphate ⇌ 2-deoxyribose 1-phosphate + hypoxanthine  (cytosol)

7. Purine nucleoside phosphorylase, EC 2.4.2.1
   deoxyadenosine + phosphate ⇌ 2-deoxyribose 1-phosphate + adenine  (cytosol)

8. Purine nucleoside phosphorylase, EC 2.4.2.1
   deoxyguanosine + phosphate ⇌ 2-deoxyribose 1-phosphate + guanine  (cytosol)

9. Hypoxanthine-guanine phosphoribosyltransferase, EC 2.4.2.8
   5-phospho-alpha-D-ribose 1-diphosphate + guanine → GMP + diphosphate  (cytosol)

10. 5'-nucleotidase, EC 3.1.3.5
   GMP + H2O → guanosine + phosphate  (cytosol)

11. Purine nucleoside phosphorylase, EC 2.4.2.1
   alpha-D-ribose 1-phosphate + guanine ⇌ guanosine + phosphate  (cytosol)

12. Guanosine kinase, EC 2.7.1.73
   guanosine + ATP → GMP + ADP  (cytosol)

13. Adenine phosphoribosyltransferase 1, EC 2.4.2.7
   5-phospho-alpha-D-ribose 1-diphosphate + adenine → AMP + diphosphate  (cytosol)

14. Purine nucleoside phosphorylase, EC 2.4.2.1
   alpha-D-ribose 1-phosphate + adenine ⇌ adenosine + phosphate  (cytosol)

15. Adenosine deaminase, EC 3.5.4.4
   adenosine + H2O → inosine + NH3  (cytosol)

16. Purine nucleoside phosphorylase, EC 2.4.2.1
   alpha-D-ribose 1-phosphate + hypoxanthine ⇌ inosine + phosphate  (cytosol)

17. Inosine kinase, EC 2.7.1.73
   inosine + ATP → IMP + ADP  (cytosol)

18. Adenosine kinase, EC 2.7.1.20
   adenosine + ATP → AMP + ADP  (cytosol)

19. CMP glycosylase, EC 3.2.2.10
   CMP + H2O → cytosine + D-ribose 5-phosphate  (cytosol)

20. Ribonucleoside-diphosphate reductase large chain 1, EC 1.17.4.1
   ADP + reduced thioredoxin → dADP + H2O + oxidized thioredoxin  (cytosol)

21. Adenylate kinase, dAMP kinase, EC 2.7.4.11
   dAMP + ATP ⇌ ADP + dADP  (cytosol)

22. Nucleoside diphosphate kinase, EC 2.7.4.6
   dADP + ATP ⇌ ADP + dATP  (cytosol)

23. Ribonucleoside-diphosphate reductase large chain 1, EC 1.17.4.1
   GDP + reduced thioredoxin → dGDP + H2O + oxidized thioredoxin  (cytosol)

24. Nucleoside diphosphate kinase, EC 2.7.4.6
   dGDP + ATP ⇌ ADP + dGTP  (cytosol)

25. Nucleoside triphosphatase, EC 3.6.1.-
   dGTP + 3 H2O → deoxyguanosine + 3 phosphate  (cytosol)

26. Ribonucleoside-diphosphate reductase large chain 1, EC 1.17.4.1
   CDP + reduced thioredoxin → dCDP + H2O + oxidized thioredoxin  (cytosol)

27. Nucleoside diphosphate kinase, EC 2.7.4.6
   ATP + dCDP ⇌ ADP + dCTP  (cytosol)

28. Ribonucleoside-diphosphate reductase large chain 1, EC 1.17.4.1
   UDP + reduced thioredoxin → dUDP + H2O + oxidized thioredoxin  (cytosol)

29. Uridylate kinase, EC 2.7.4.-
   ATP + dUMP ⇌ ADP + dUDP  (cytosol)

30. Nucleoside diphosphate kinase, EC 2.7.4.6
   ATP + dUDP ⇌ ADP + dUTP  (cytosol)

31. Ribonucleoside-diphosphate reductase large chain 2, EC 1.17.4.1
   ADP + reduced thioredoxin → dADP + H2O + oxidized thioredoxin  (cytosol)

32. 5'-nucleotidase, EC 3.1.3.5
   dUMP + H2O → deoxyuridine + phosphate  (cytosol)

33. 5'-nucleotidase, EC 3.1.3.5
   dTMP + H2O → thymidine + phosphate  (cytosol)

34. 5'-nucleotidase, EC 3.1.3.5
   dAMP + H2O → deoxyadenosine + phosphate  (cytosol)

35. Adenosine deaminase, EC 3.5.4.4
   deoxyadenosine + H2O → deoxyinosine + NH3  (cytosol)

36. 5'-nucleotidase, EC 3.1.3.5
   dGMP + H2O → deoxyguanosine + phosphate  (cytosol)

37. 5'-nucleotidase, EC 3.1.3.5
   dCMP + H2O → deoxycytidine + phosphate  (cytosol)

38. 5'-nucleotidase, EC 3.1.3.5
   AMP + H2O → adenosine + phosphate  (cytosol)

39. Uridine phosphorylase, EC 2.4.2.3
   uridine + phosphate ⇌ uracil + alpha-D-ribose 1-phosphate  (cytosol)

40. Purine nucleoside phosphorylase, EC 2.4.2.1
   alpha-D-ribose 1-phosphate + xanthine ⇌ xanthosine + phosphate  (cytosol)

41. Nucleoside triphosphatase, EC 3.6.1.-
   GTP + 3 H2O → guanosine + 3 phosphate  (cytosol)

42. Ribonucleoside-triphosphate reductase, EC 1.17.4.2
   ATP + reduced thioredoxin → dATP + H2O + oxidized thioredoxin  (cytosol)

43. Ribonucleoside-triphosphate reductase, EC 1.17.4.2
   GTP + reduced thioredoxin → dGTP + H2O + oxidized thioredoxin  (cytosol)

44. Xanthine phosphoribosyltransferase 1, EC 2.4.2.-
   5-phospho-alpha-D-ribose 1-diphosphate + xanthine → xanthosine 5'-phosphate + diphosphate  (cytosol)

45. 5'-nucleotidase, EC 3.1.3.5
   xanthosine 5'-phosphate + H2O → xanthosine + phosphate  (cytosol)

46. Nucleoside diphosphate kinase, EC 2.7.4.6
   ATP + UDP ⇌ ADP + UTP  (cytosol)

47. Ribonucleoside-triphosphate reductase, EC 1.17.4.2
   UTP + reduced thioredoxin → dUTP + H2O + oxidized thioredoxin  (cytosol)

48. Nucleoside diphosphate kinase, EC 2.7.4.6
   ATP + CDP ⇌ ADP + CTP  (cytosol)

49. Ribonucleoside-triphosphate reductase, EC 1.17.4.2
   CTP + reduced thioredoxin → dCTP + H2O + oxidized thioredoxin  (cytosol)

50. Nucleoside diphosphate kinase, EC 2.7.4.6
   dTDP + ATP ⇌ ADP + dTTP  (cytosol)

51. Nucleoside diphosphate kinase, EC 2.7.4.6
   GDP + ATP ⇌ ADP + GTP  (cytosol)

52. Adenylate kinase 2, EC 2.7.4.3
   AMP + ATP ⇌ 2 ADP  (mitochondria)

53. Adenylate kinase 2, EC 2.7.4.3
   AMP + GTP ⇌ ADP + GDP  (mitochondria)

54. Adenylate kinase cytosolic, EC 2.7.4.3
   AMP + ITP ⇌ IDP + ADP  (cytosol)

55. Nucleoside diphosphate kinase, EC 2.7.4.6
   IDP + ATP ⇌ ITP + ADP  (cytosol)

Subsystem: Salvage pathways